Metabolic pathways - Brucella melitensis ATCC 23457 (part 3 of 8)
KEGG pathway bmi01100
Organism: Brucella melitensis ATCC 23457 (Prokaryotes > Bacteria > Alphaproteobacteria > Brucella)
Projected from a reference pathway through KEGG orthologs, so not all of it need apply to this organism.

[Glycine cleavage system (module M00621, complete in this genome)]
Step 2: [Protein]-S8-aminomethyldihydrolipoyllysine + Tetrahydrofolate <=> Dihydrolipoylprotein + 5,10-Methylenetetrahydrofolate + Ammonia (R04125, EC 2.1.2.10). Catalysed by glycine cleavage system T protein (aminomethyltransferase): gcvT (BMEA_B0703).
Step 3: Dihydrolipoylprotein <=> Lipoylprotein. Dihydrolipoylprotein + NAD+ <=> Lipoylprotein + NADH + H+ (R03815, EC 1.8.1.4). Catalysed by dihydrolipoyl dehydrogenase: lpdA.
Step 4: From the substrate of step 2: Glycine + Tetrahydrofolate <=> Ammonia + 5,10-Methylenetetrahydrofolate. Glycine + Tetrahydrofolate + NAD+ <=> 5,10-Methylenetetrahydrofolate + Ammonia + CO2 + NADH + H+ (R01221, EC 1.4.1.27). Catalysed by glycine cleavage system P protein (glycine dehydrogenase): gcvP; dihydrolipoyl dehydrogenase: lpdA; glycine cleavage system T protein (aminomethyltransferase): gcvT; glycine cleavage system H protein: gcvH (BMEA_B0702).

[Leucine biosynthesis, 2-oxoisovalerate => 2-oxoisocaproate (module M00432, complete in this genome)]
Step 1: 3-Methyl-2-oxobutanoic acid + Acetyl-CoA <=> alpha-Isopropylmalate. alpha-Isopropylmalate + CoA <=> Acetyl-CoA + 3-Methyl-2-oxobutanoic acid + H2O (R01213, EC 2.3.3.13). Catalysed by 2-isopropylmalate synthase: BMEA_A0715, leuA (BMEA_A1620).
Step 2: alpha-Isopropylmalate => (2R,3S)-3-Isopropylmalate. alpha-Isopropylmalate <=> 2-Isopropylmaleate + H2O (R03968, EC 4.2.1.33). Catalysed by 3-isopropylmalate/(R)-2-methylmalate dehydratase large subunit: leuC (BMEA_A1961); 3-isopropylmalate/(R)-2-methylmalate dehydratase small subunit: leuD (BMEA_B0862). Then: (2R,3S)-3-Isopropylmalate <=> 2-Isopropylmaleate + H2O (R04001, EC 4.2.1.33). Catalysed by 3-isopropylmalate/(R)-2-methylmalate dehydratase large subunit: leuC; 3-isopropylmalate/(R)-2-methylmalate dehydratase small subunit: leuD.
Step 3: (2R,3S)-3-Isopropylmalate <=> 4-Methyl-2-oxopentanoate. (2R,3S)-3-Isopropylmalate + NAD+ <=> (2S)-2-Isopropyl-3-oxosuccinate + NADH + H+ (R04426, EC 1.1.1.85). Catalysed by 3-isopropylmalate dehydrogenase: leuB (BMEA_B0869). Then: 4-Methyl-2-oxopentanoate + CO2 <=> (2S)-2-Isopropyl-3-oxosuccinate (R01652). Non-enzymatic.

[Fatty acid biosynthesis, initiation (module M00082, complete in this genome)]
Step 1: Acetyl-CoA <=> Malonyl-CoA. ATP + Acetyl-CoA + HCO3- <=> ADP + Orthophosphate + Malonyl-CoA (R00742, EC 6.4.1.2). Catalysed by acetyl-CoA carboxylase, biotin carboxylase subunit: accC (BMEA_A0945); acetyl-CoA carboxylase carboxyl transferase subunit alpha: accA (BMEA_A2092); acetyl-CoA carboxylase carboxyl transferase subunit beta: accD (BMEA_A2167); acetyl-CoA carboxylase biotin carboxyl carrier protein: accB (BMEA_A0946).
Step 2: Malonyl-CoA <=> Malonyl-[acyl-carrier protein]. Malonyl-CoA + Acyl-carrier protein <=> CoA + Malonyl-[acyl-carrier protein] (R01626, EC 2.3.1.39). Catalysed by [acyl-carrier-protein] S-malonyltransferase: fabD (BMEA_A0492).
Step 3: From the substrate of step 1: Acetyl-CoA <=> Acetyl-[acyl-carrier protein]. Reaction R01624. No gene is listed for this step.
Step 4: Acetyl-[acyl-carrier protein] + Malonyl-[acyl-carrier protein] <=> Acetoacetyl-[acp]. Reaction R04355 (BMEA_A2232, fabF, BMEA_A0891, BMEA_A0892), as in step 1 of module M00083.
  Alternative to steps 3-4: Acetyl-CoA + Malonyl-[acyl-carrier protein] <=> Acetoacetyl-[acp]. Acetyl-CoA + Malonyl-[acyl-carrier protein] <=> Acetoacetyl-[acp] + CoA + CO2 (R10707, EC 2.3.1.180). Catalysed by 3-oxoacyl-[acyl-carrier-protein] synthase III: fabH (BMEA_A0815), BMEA_B0465.

[Lipoic acid biosynthesis, plants and bacteria, octanoyl-ACP => dihydrolipoyl-E2/H (module M00881, complete in this genome)]
Step 1: Octanoyl-[acp] <=> [Lipoyl-carrier protein E2]-N6-octanoyl-L-lysine. Octanoyl-[acp] + Lipoyl-carrier protein E2 <=> [Lipoyl-carrier protein E2]-N6-octanoyl-L-lysine + Acyl-carrier protein (R12427, EC 2.3.1.181). Catalysed by lipoyl(octanoyl) transferase: lipB (BMEA_B0564).
Step 2: [Lipoyl-carrier protein E2]-N6-octanoyl-L-lysine <=> Enzyme N6-(dihydrolipoyl)lysine. [Lipoyl-carrier protein E2]-N6-octanoyl-L-lysine + [Fe-S] cluster scaffold protein carrying a [4Fe-4S]2+ cluster + 2 S-Adenosyl-L-methionine + 2 Reduced [2Fe-2S] ferredoxin + 8 H+ <=> Enzyme N6-(dihydrolipoyl)lysine + [Fe-S] cluster scaffold protein + 2 Hydrogen sulfide + 4 Fe2+ + 2 L-Methionine + 2 5'-Deoxyadenosine + 2 Oxidized [2Fe-2S] ferredoxin (R12423, EC 2.8.1.8). Catalysed by lipoyl synthase: lipA (BMEA_A1169).
Step 3: From the substrate of step 1: Octanoyl-[acp] <=> [Glycine cleavage system H]-N6-octanoyl-L-lysine. Octanoyl-[acp] + Glycine cleavage system H <=> [Glycine cleavage system H]-N6-octanoyl-L-lysine + Acyl-carrier protein (R12428, EC 2.3.1.181). Catalysed by lipoyl(octanoyl) transferase: lipB.
Step 4: [Glycine cleavage system H]-N6-octanoyl-L-lysine <=> Dihydrolipoylprotein. [Glycine cleavage system H]-N6-octanoyl-L-lysine + [Fe-S] cluster scaffold protein carrying a [4Fe-4S]2+ cluster + 2 S-Adenosyl-L-methionine + 2 Reduced [2Fe-2S] ferredoxin + 8 H+ <=> Dihydrolipoylprotein + [Fe-S] cluster scaffold protein + 2 Hydrogen sulfide + 4 Fe2+ + 2 L-Methionine + 2 5'-Deoxyadenosine + 2 Oxidized [2Fe-2S] ferredoxin (R12424, EC 2.8.1.8). Catalysed by lipoyl synthase: lipA.

[Guanine ribonucleotide degradation, GMP => Urate (module M00959, complete in this genome)]
Step 1: GMP <=> Guanosine. GMP + H2O <=> Guanosine + Orthophosphate (R01227, EC 3.1.3.5). Catalysed by 5'/3'-nucleotidase: surE.
Step 2: Guanosine <=> Guanine. Guanosine + Orthophosphate <=> Guanine + alpha-D-Ribose 1-phosphate (R02147, EC 2.4.2.1). Catalysed by purine-nucleoside/S-methyl-5'-thioadenosine phosphorylase / adenosine deaminase: BMEA_A1584.
Step 3: Guanine <=> Xanthine. Guanine + H2O <=> Xanthine + Ammonia (R01676, EC 3.5.4.3). Catalysed by guanine deaminase: guaD (BMEA_A0391).
Step 4: Xanthine <=> Urate. Reaction R02103 (xdhA, xdhB), as in step 7 of module M00958.

[Serine biosynthesis, glycerate-3P => serine (module M00020, complete in this genome)]
Step 1: 3-Phospho-D-glycerate <=> 3-Phosphonooxypyruvate. 3-Phospho-D-glycerate + NAD+ <=> 3-Phosphonooxypyruvate + NADH + H+ (R01513, EC 1.1.1.95). Catalysed by D-3-phosphoglycerate dehydrogenase / 2-oxoglutarate reductase: serA (BMEA_A1738), BMEA_B0432.
Step 2: 3-Phosphonooxypyruvate <=> O-Phospho-L-serine. O-Phospho-L-serine + 2-Oxoglutarate <=> 3-Phosphonooxypyruvate + L-Glutamate (R04173, EC 2.6.1.52). Catalysed by phosphoserine aminotransferase: BMEA_A1739.
Step 3: O-Phospho-L-serine <=> L-Serine. O-Phospho-L-serine + H2O <=> L-Serine + Orthophosphate (R00582, EC 3.1.3.3). Catalysed by phosphoserine phosphatase: serB (BMEA_A1438).

[Proline biosynthesis, glutamate => proline (module M00015, complete in this genome)]
Step 1: L-Glutamate <=> L-Glutamyl 5-phosphate. ATP + L-Glutamate <=> ADP + L-Glutamyl 5-phosphate (R00239, EC 2.7.2.11). Catalysed by glutamate 5-kinase: proB (BMEA_A1894).
Step 2: L-Glutamyl 5-phosphate <=> L-Glutamate 5-semialdehyde. L-Glutamate 5-semialdehyde + Orthophosphate + NADP+ <=> L-Glutamyl 5-phosphate + NADPH + H+ (R03313, EC 1.2.1.41). Catalysed by glutamate-5-semialdehyde dehydrogenase: proA (BMEA_A1893).
Step 3: L-Glutamate 5-semialdehyde <=> (S)-1-Pyrroline-5-carboxylate. L-Glutamate 5-semialdehyde <=> (S)-1-Pyrroline-5-carboxylate + H2O (R03314). Non-enzymatic.
Step 4: (S)-1-Pyrroline-5-carboxylate <=> L-Proline. L-Proline + NADP+ <=> (S)-1-Pyrroline-5-carboxylate + NADPH + H+ (R01251, EC 1.5.1.2). Catalysed by pyrroline-5-carboxylate reductase: proC (BMEA_B0760).

[UDP-Glc biosynthesis, Glc => UDP-Glc (module M00549, complete in this genome)]
Step 1: alpha-D-Glucose <=> alpha-D-Glucose 6-phosphate. ATP + alpha-D-Glucose <=> ADP + alpha-D-Glucose 6-phosphate (R01786, EC 2.7.1.2). Catalysed by glucokinase: glk (BMEA_B1034).
Step 2: alpha-D-Glucose 6-phosphate <=> D-Glucose 1-phosphate. D-Glucose 1-phosphate <=> alpha-D-Glucose 6-phosphate (R00959, EC 5.4.2.2). Catalysed by phosphoglucomutase: BMEA_A0059.
Step 3: D-Glucose 1-phosphate <=> UDP-glucose. UTP + D-Glucose 1-phosphate <=> Diphosphate + UDP-glucose (R00289, EC 2.7.7.9). Catalysed by UTP--glucose-1-phosphate uridylyltransferase: galU (BMEA_B0075).

[Phosphatidylcholine (PC) biosynthesis, PE => PC (module M00091, complete in this genome)]
Step 1: Phosphatidylethanolamine <=> Phosphatidyl-N-methylethanolamine. S-Adenosyl-L-methionine + Phosphatidylethanolamine <=> S-Adenosyl-L-homocysteine + Phosphatidyl-N-methylethanolamine (R02056, EC 2.1.1.17). Catalysed by phosphatidylethanolamine/phosphatidyl-N-methylethanolamine N-methyltransferase: BMEA_A2189.
Step 2: Phosphatidyl-N-methylethanolamine <=> Phosphatidyl-N-dimethylethanolamine. S-Adenosyl-L-methionine + Phosphatidyl-N-methylethanolamine <=> S-Adenosyl-L-homocysteine + Phosphatidyl-N-dimethylethanolamine (R03424, EC 2.1.1.71). Catalysed by phosphatidylethanolamine/phosphatidyl-N-methylethanolamine N-methyltransferase: BMEA_A2189.
Step 3: Phosphatidyl-N-dimethylethanolamine <=> Phosphatidylcholine. S-Adenosyl-L-methionine + Phosphatidyl-N-dimethylethanolamine <=> S-Adenosyl-L-homocysteine + Phosphatidylcholine (R01320, EC 2.1.1.71). Catalysed by phosphatidylethanolamine/phosphatidyl-N-methylethanolamine N-methyltransferase: BMEA_A2189.

[Phosphatidylethanolamine (PE) biosynthesis, PA => PS => PE (module M00093, complete in this genome)]
Step 1: Phosphatidate <=> CDP-diacylglycerol. CTP + Phosphatidate <=> Diphosphate + CDP-diacylglycerol (R01799, EC 2.7.7.41). Catalysed by phosphatidate cytidylyltransferase: BMEA_A1200.
Step 2: CDP-diacylglycerol <=> Phosphatidylserine. CDP-diacylglycerol + L-Serine <=> CMP + Phosphatidylserine (R01800, EC 2.7.8.8). Catalysed by CDP-diacylglycerol---serine O-phosphatidyltransferase: pssA (BMEA_A0477).
Step 3: Phosphatidylserine <=> Phosphatidylethanolamine. Phosphatidylserine <=> Phosphatidylethanolamine + CO2 (R02055, EC 4.1.1.65). Catalysed by phosphatidylserine decarboxylase: BMEA_A0476.

[Arginine biosynthesis, ornithine => arginine (module M00844, complete in this genome)]
Step 1: Carbamoyl phosphate + L-Ornithine <=> L-Citrulline. Carbamoyl phosphate + L-Ornithine <=> Orthophosphate + L-Citrulline (R01398, EC 2.1.3.3). Catalysed by ornithine carbamoyltransferase: argF (BMEA_A0337).
Step 2: L-Citrulline + L-Aspartate <=> N-(L-Arginino)succinate. ATP + L-Citrulline + L-Aspartate <=> AMP + Diphosphate + N-(L-Arginino)succinate (R01954, EC 6.3.4.5). Catalysed by argininosuccinate synthase: argG (BMEA_A0077).
Step 3: N-(L-Arginino)succinate <=> L-Arginine + Fumarate. N-(L-Arginino)succinate <=> Fumarate + L-Arginine (R01086, EC 4.3.2.1). Catalysed by argininosuccinate lyase: argH (BMEA_A2038).

[UDP-Xyl/L-Ara biosynthesis, UDP-Glc => UDP-Xyl => UDP-L-Ala (module M00997, complete in this genome)]
Step 1: UDP-glucose <=> UDP-glucuronate. UDP-glucose + H2O + 2 NAD+ <=> UDP-glucuronate + 2 NADH + 2 H+ (R00286, EC 1.1.1.22). Catalysed by UDPglucose 6-dehydrogenase: BMEA_B0518.
Step 2: UDP-glucuronate <=> UDP-D-xylose. UDP-glucuronate <=> UDP-D-xylose + CO2 (R01384, EC 4.1.1.35). Catalysed by UDP-glucuronate decarboxylase: BMEA_B0515.
Step 3: UDP-D-xylose <=> UDP-L-arabinose. UDP-L-arabinose <=> UDP-D-xylose (R01473, EC 5.1.3.5). Catalysed by UDP-arabinose 4-epimerase: galE (BMEA_B0516).

[Cysteine biosynthesis, serine => cysteine (module M00021, complete in this genome)]
Step 1: L-Serine <=> O-Acetyl-L-serine. L-Serine + Acetyl-CoA <=> O-Acetyl-L-serine + CoA (R00586, EC 2.3.1.30). Catalysed by serine O-acetyltransferase: cysE (BMEA_A1310).
Step 2: O-Acetyl-L-serine + Hydrogen sulfide <=> L-Cysteine. O-Acetyl-L-serine + Hydrogen sulfide <=> L-Cysteine + Acetate (R00897, EC 2.5.1.47). Catalysed by cysteine synthase: BMEA_A1094, cysK (BMEA_A2024).

[Polyamine biosynthesis, arginine => ornithine => putrescine (module M00134, complete in this genome)]
Step 1: L-Arginine <=> L-Ornithine. L-Arginine + H2O <=> L-Ornithine + Urea (R00551, EC 3.5.3.1). Catalysed by arginase: rocF (BMEA_B0881).
Step 2: L-Ornithine <=> Putrescine. L-Ornithine <=> Putrescine + CO2 (R00670, EC 4.1.1.17). Catalysed by ornithine decarboxylase: BMEA_B0103.

[Glutathione biosynthesis, glutamate => glutathione (module M00118, complete in this genome)]
Step 1: L-Glutamate <=> gamma-L-Glutamyl-L-cysteine. ATP + L-Glutamate + L-Cysteine <=> ADP + Orthophosphate + gamma-L-Glutamyl-L-cysteine (R00894, EC 6.3.2.2). Catalysed by glutamate---cysteine ligase: BMEA_B0741.
Step 2: gamma-L-Glutamyl-L-cysteine <=> Glutathione. ATP + gamma-L-Glutamyl-L-cysteine + Glycine <=> ADP + Orthophosphate + Glutathione (R00497, EC 6.3.2.3). Catalysed by glutathione synthase: gshB (BMEA_A2193).

[CAM (Crassulacean acid metabolism), light (module M00169, complete in this genome)]
Step 1: (S)-Malate <=> Pyruvate + CO2. (S)-Malate + NADP+ <=> Pyruvate + CO2 + NADPH + H+ (R00216, EC 1.1.1.40). Catalysed by malate dehydrogenase (oxaloacetate-decarboxylating)(NADP+): BMEA_A1058.
Step 2: Pyruvate <=> Phosphoenolpyruvate. ATP + Pyruvate + Orthophosphate <=> AMP + Phosphoenolpyruvate + Diphosphate (R00206, EC 2.7.9.1). Catalysed by pyruvate, orthophosphate dikinase: ppdK (BMEA_A0537).

[Proline degradation, proline => glutamate (module M00970, complete in this genome)]
Step 1: L-Proline <=> (S)-1-Pyrroline-5-carboxylate. L-Proline + Quinone <=> (S)-1-Pyrroline-5-carboxylate + Hydroquinone (R01253, EC 1.5.5.2). Catalysed by RHH-type transcriptional regulator, proline utilization regulon repressor / proline dehydrogenase / delta 1-pyrroline-5-carboxylate dehydrogenase: BMEA_B0697.
Step 2: (S)-1-Pyrroline-5-carboxylate <=> L-Glutamate 5-semialdehyde. L-Glutamate 5-semialdehyde <=> (S)-1-Pyrroline-5-carboxylate + H2O (R03314). Non-enzymatic.
Step 3: L-Glutamate 5-semialdehyde <=> L-Glutamate. L-Glutamate 5-semialdehyde + NADP+ + H2O <=> L-Glutamate + NADPH + H+ (R13148, EC 1.2.1.88). Catalysed by RHH-type transcriptional regulator, proline utilization regulon repressor / proline dehydrogenase / delta 1-pyrroline-5-carboxylate dehydrogenase: BMEA_B0697.

[beta-Oxidation (module M00087, partly present)]
Step 1: Palmitoyl-CoA <=> trans-Hexadec-2-enoyl-CoA. Palmitoyl-CoA + FAD <=> trans-Hexadec-2-enoyl-CoA + FADH2 (R01279, EC 1.3.8.7). Catalysed by acyl-CoA dehydrogenase: BMEA_B0778.
Step 2: trans-Hexadec-2-enoyl-CoA <=> (S)-3-Hydroxyhexadecanoyl-CoA. (S)-3-Hydroxyhexadecanoyl-CoA <=> trans-Hexadec-2-enoyl-CoA + H2O (R04738, EC 4.2.1.17). Catalysed by enoyl-CoA hydratase: BMEA_A2245, BMEA_B0222, BMEA_B1089; 3-hydroxyacyl-CoA dehydrogenase / enoyl-CoA hydratase / 3-hydroxybutyryl-CoA epimerase: BMEA_B0772.
Step 3: (S)-3-Hydroxyhexadecanoyl-CoA <=> 3-Oxopalmitoyl-CoA. (S)-3-Hydroxyhexadecanoyl-CoA + NAD+ <=> 3-Oxopalmitoyl-CoA + NADH + H+ (R04737, EC 1.1.1.35). Catalysed by 3-hydroxyacyl-CoA dehydrogenase / enoyl-CoA hydratase / 3-hydroxybutyryl-CoA epimerase: BMEA_B0772.
Step 4: 3-Oxopalmitoyl-CoA <=> Tetradecanoyl-CoA + Acetyl-CoA. Reaction R03991. No gene is listed for this step.
Step 5: Tetradecanoyl-CoA <=> trans-Tetradec-2-enoyl-CoA. Tetradecanoyl-CoA + FAD <=> trans-Tetradec-2-enoyl-CoA + FADH2 (R03990, EC 1.3.8.7). Catalysed by acyl-CoA dehydrogenase: BMEA_B0778.
Step 6: trans-Tetradec-2-enoyl-CoA <=> (S)-3-Hydroxytetradecanoyl-CoA. (S)-3-Hydroxytetradecanoyl-CoA <=> trans-Tetradec-2-enoyl-CoA + H2O (R04740, EC 4.2.1.17). Catalysed by enoyl-CoA hydratase: BMEA_A2245, BMEA_B0222, BMEA_B1089; 3-hydroxyacyl-CoA dehydrogenase / enoyl-CoA hydratase / 3-hydroxybutyryl-CoA epimerase: BMEA_B0772.
Step 7: (S)-3-Hydroxytetradecanoyl-CoA <=> 3-Oxotetradecanoyl-CoA. (S)-3-Hydroxytetradecanoyl-CoA + NAD+ <=> 3-Oxotetradecanoyl-CoA + NADH (R04739, EC 1.1.1.35). Catalysed by 3-hydroxyacyl-CoA dehydrogenase / enoyl-CoA hydratase / 3-hydroxybutyryl-CoA epimerase: BMEA_B0772.
Step 8: 3-Oxotetradecanoyl-CoA <=> Lauroyl-CoA + Acetyl-CoA. Reaction R03858. No gene is listed for this step.
Step 9: Lauroyl-CoA <=> 2-trans-Dodecenoyl-CoA. Lauroyl-CoA + FAD <=> 2-trans-Dodecenoyl-CoA + FADH2 (R03857, EC 1.3.8.7). Catalysed by acyl-CoA dehydrogenase: BMEA_B0778.
Step 10: 2-trans-Dodecenoyl-CoA <=> (S)-3-Hydroxydodecanoyl-CoA. (S)-3-Hydroxydodecanoyl-CoA <=> 2-trans-Dodecenoyl-CoA + H2O (R04170, EC 4.2.1.17). Catalysed by enoyl-CoA hydratase: BMEA_A2245, BMEA_B0222, BMEA_B1089; 3-hydroxyacyl-CoA dehydrogenase / enoyl-CoA hydratase / 3-hydroxybutyryl-CoA epimerase: BMEA_B0772.
Step 11: (S)-3-Hydroxydodecanoyl-CoA <=> 3-Oxododecanoyl-CoA. (S)-3-Hydroxydodecanoyl-CoA + NAD+ <=> 3-Oxododecanoyl-CoA + NADH + H+ (R04741, EC 1.1.1.35). Catalysed by 3-hydroxyacyl-CoA dehydrogenase / enoyl-CoA hydratase / 3-hydroxybutyryl-CoA epimerase: BMEA_B0772.
Step 12: 3-Oxododecanoyl-CoA <=> Decanoyl-CoA + Acetyl-CoA. Reaction R04742. No gene is listed for this step.
Step 13: Decanoyl-CoA <=> trans-Dec-2-enoyl-CoA. Decanoyl-CoA + FAD <=> trans-Dec-2-enoyl-CoA + FADH2 (R04754, EC 1.3.8.7). Catalysed by acyl-CoA dehydrogenase: BMEA_B0778.
Step 14: trans-Dec-2-enoyl-CoA <=> (S)-Hydroxydecanoyl-CoA. (S)-Hydroxydecanoyl-CoA <=> trans-Dec-2-enoyl-CoA + H2O (R04744, EC 4.2.1.17). Catalysed by enoyl-CoA hydratase: BMEA_A2245, BMEA_B0222, BMEA_B1089; 3-hydroxyacyl-CoA dehydrogenase / enoyl-CoA hydratase / 3-hydroxybutyryl-CoA epimerase: BMEA_B0772.
Step 15: (S)-Hydroxydecanoyl-CoA <=> 3-Oxodecanoyl-CoA. Reaction R04743. No gene is listed for this step.
Step 16: 3-Oxodecanoyl-CoA <=> Octanoyl-CoA + Acetyl-CoA. Reaction R03778. No gene is listed for this step.
Step 17: Octanoyl-CoA <=> trans-Oct-2-enoyl-CoA. Octanoyl-CoA + FAD <=> trans-Oct-2-enoyl-CoA + FADH2 (R03777, EC 1.3.8.7). Catalysed by acyl-CoA dehydrogenase: BMEA_B0778.
Step 18: trans-Oct-2-enoyl-CoA <=> (S)-3-Hydroxyoctanoyl-CoA. (S)-3-Hydroxyoctanoyl-CoA <=> trans-Oct-2-enoyl-CoA + H2O (R04746, EC 4.2.1.17). Catalysed by enoyl-CoA hydratase: BMEA_A2245, BMEA_B0222, BMEA_B1089; 3-hydroxyacyl-CoA dehydrogenase / enoyl-CoA hydratase / 3-hydroxybutyryl-CoA epimerase: BMEA_B0772.
Step 19: (S)-3-Hydroxyoctanoyl-CoA <=> 3-Oxooctanoyl-CoA. (S)-3-Hydroxyoctanoyl-CoA + NAD+ <=> 3-Oxooctanoyl-CoA + NADH + H+ (R04745, EC 1.1.1.35). Catalysed by 3-hydroxyacyl-CoA dehydrogenase / enoyl-CoA hydratase / 3-hydroxybutyryl-CoA epimerase: BMEA_B0772.
Step 20: 3-Oxooctanoyl-CoA <=> Hexanoyl-CoA + Acetyl-CoA. Reaction R04747. No gene is listed for this step.
Step 21: Hexanoyl-CoA <=> trans-Hex-2-enoyl-CoA. Hexanoyl-CoA + FAD <=> trans-Hex-2-enoyl-CoA + FADH2 (R04751, EC 1.3.8.1, 1.3.8.7). Catalysed by butyryl-CoA dehydrogenase: BMEA_B0426; acyl-CoA dehydrogenase: BMEA_B0778.
Step 22: trans-Hex-2-enoyl-CoA <=> (S)-Hydroxyhexanoyl-CoA. (S)-Hydroxyhexanoyl-CoA <=> trans-Hex-2-enoyl-CoA + H2O (R04749, EC 4.2.1.17). Catalysed by enoyl-CoA hydratase: BMEA_A2245, BMEA_B0222, BMEA_B1089; 3-hydroxyacyl-CoA dehydrogenase / enoyl-CoA hydratase / 3-hydroxybutyryl-CoA epimerase: BMEA_B0772.
Step 23: (S)-Hydroxyhexanoyl-CoA <=> 3-Oxohexanoyl-CoA. (S)-Hydroxyhexanoyl-CoA + NAD+ <=> 3-Oxohexanoyl-CoA + NADH + H+ (R04748, EC 1.1.1.35). Catalysed by 3-hydroxyacyl-CoA dehydrogenase / enoyl-CoA hydratase / 3-hydroxybutyryl-CoA epimerase: BMEA_B0772.
Step 24: 3-Oxohexanoyl-CoA <=> Butanoyl-CoA + Acetyl-CoA. Acetyl-CoA + Butanoyl-CoA <=> CoA + 3-Oxohexanoyl-CoA (R01177, EC 2.3.1.9). Catalysed by acetyl-CoA C-acetyltransferase: BMEA_A1822, BMEA_B0427, BMEA_B0773.
Step 25: Butanoyl-CoA <=> Crotonoyl-CoA. Butanoyl-CoA + FAD <=> FADH2 + Crotonoyl-CoA (R01175, EC 1.3.8.1, 1.3.8.7). Catalysed by butyryl-CoA dehydrogenase: BMEA_B0426; acyl-CoA dehydrogenase: BMEA_B0778.
Step 26: Crotonoyl-CoA <=> (S)-3-Hydroxybutanoyl-CoA. (S)-3-Hydroxybutanoyl-CoA <=> Crotonoyl-CoA + H2O (R03026, EC 4.2.1.150, 4.2.1.17). Catalysed by enoyl-CoA hydratase: BMEA_A2245, BMEA_B0222, BMEA_B1089; short-chain-enoyl-CoA hydratase: BMEA_A2107; 3-hydroxyacyl-CoA dehydrogenase / enoyl-CoA hydratase / 3-hydroxybutyryl-CoA epimerase: BMEA_B0772.
Step 27: (S)-3-Hydroxybutanoyl-CoA <=> Acetoacetyl-CoA. (S)-3-Hydroxybutanoyl-CoA + NAD+ <=> Acetoacetyl-CoA + NADH + H+ (R01975, EC 1.1.1.35). Catalysed by 3-hydroxyacyl-CoA dehydrogenase / enoyl-CoA hydratase / 3-hydroxybutyryl-CoA epimerase: BMEA_B0772.
Step 28: Acetoacetyl-CoA <=> Acetyl-CoA. 2 Acetyl-CoA <=> CoA + Acetoacetyl-CoA (R00238, EC 2.3.1.9). Catalysed by acetyl-CoA C-acetyltransferase: BMEA_A1822, BMEA_B0427, BMEA_B0773.

[Reductive pentose phosphate cycle (Calvin cycle) (module M00165, partly present)]
Step 1: CO2 + D-Ribulose 1,5-bisphosphate <=> 3-Phospho-D-glycerate. Reaction R00024. No gene is listed for this step.
Step 2: 3-Phospho-D-glycerate <=> 3-Phospho-D-glyceroyl phosphate. Reaction R01512 (BMEA_A1782), as in step 3 of module M00002.
Step 3: 3-Phospho-D-glyceroyl phosphate <=> D-Glyceraldehyde 3-phosphate. Reaction R01061 (gap), as in step 2 of module M00002.
Step 4: D-Glyceraldehyde 3-phosphate <=> Glycerone phosphate. Reaction R01015 (tpiA), as in step 1 of module M00002.
Step 5: D-Glyceraldehyde 3-phosphate + Glycerone phosphate <=> D-Fructose 1,6-bisphosphate. D-Fructose 1,6-bisphosphate <=> Glycerone phosphate + D-Glyceraldehyde 3-phosphate (R01068, EC 4.1.2.13). Catalysed by fructose-bisphosphate aldolase, class II: fba (BMEA_B0850).
Step 6: D-Fructose 1,6-bisphosphate <=> D-Fructose 6-phosphate. D-Fructose 1,6-bisphosphate + H2O <=> D-Fructose 6-phosphate + Orthophosphate (R00762, EC 3.1.3.11). Catalysed by fructose-1,6-bisphosphatase I: BMEA_B0851; fructose-1,6-bisphosphatase II / sedoheptulose-1,7-bisphosphatase: glpX (BMEA_A1319).
Step 7: D-Fructose 6-phosphate + D-Glyceraldehyde 3-phosphate <=> D-Erythrose 4-phosphate + D-Xylulose 5-phosphate. Reaction R01067 (tkt), as in step 8 of module M00004.
Step 8: D-Erythrose 4-phosphate + Glycerone phosphate <=> Sedoheptulose 1,7-bisphosphate. Sedoheptulose 1,7-bisphosphate <=> Glycerone phosphate + D-Erythrose 4-phosphate (R01829, EC 4.1.2.13). Catalysed by fructose-bisphosphate aldolase, class II: fba.
Step 9: From the product of step 7: D-Erythrose 4-phosphate + D-Fructose 6-phosphate <=> Sedoheptulose 7-phosphate + D-Glyceraldehyde 3-phosphate. Reaction R08575 (talC), as in step 7 of module M00004.
Step 10: From the product of step 8: Sedoheptulose 1,7-bisphosphate <=> Sedoheptulose 7-phosphate. Sedoheptulose 1,7-bisphosphate + H2O <=> Sedoheptulose 7-phosphate + Orthophosphate (R01845, EC 3.1.3.11, 3.1.3.37). Catalysed by fructose-1,6-bisphosphatase II / sedoheptulose-1,7-bisphosphatase: glpX.
Step 11: Sedoheptulose 7-phosphate + D-Glyceraldehyde 3-phosphate <=> D-Ribose 5-phosphate + D-Xylulose 5-phosphate. Reaction R01641 (tkt), as in step 6 of module M00004.
Step 12: D-Ribose 5-phosphate <=> D-Ribulose 5-phosphate. Reaction R01056 (rpiA), as in step 5 of module M00004.
Step 13: From the product of step 11: D-Xylulose 5-phosphate <=> D-Ribulose 5-phosphate. Reaction R01529 (rpe), as in step 4 of module M00004.
Step 14: D-Ribulose 5-phosphate <=> D-Ribulose 1,5-bisphosphate. Reaction R01523. No gene is listed for this step.

[Cobalamin biosynthesis, anaerobic, uroporphyrinogen III => sirohydrochlorin => cobyrinate a,c-diamide (module M00924, partly present)]
Step 1: Uroporphyrinogen III <=> Precorrin 2. 2 S-Adenosyl-L-methionine + Uroporphyrinogen III <=> 2 S-Adenosyl-L-homocysteine + Precorrin 2 (R03194, EC 2.1.1.107). Catalysed by uroporphyrin-III C-methyltransferase / precorrin-2 dehydrogenase / sirohydrochlorin ferrochelatase: cobA (BMEA_A0186); uroporphyrin-III C-methyltransferase: cobA (BMEA_A1344).
Step 2: Precorrin 2 <=> Sirohydrochlorin. Precorrin 2 + NAD+ <=> Sirohydrochlorin + NADH + H+ (R03947, EC 1.3.1.76). Catalysed by uroporphyrin-III C-methyltransferase / precorrin-2 dehydrogenase / sirohydrochlorin ferrochelatase: cobA.
Step 3: Sirohydrochlorin <=> Cobalt-sirohydrochlorin. Reaction R05807. No gene is listed for this step.
Step 4: Cobalt-sirohydrochlorin <=> Cobalt-factor III. Cobalt-sirohydrochlorin + S-Adenosyl-L-methionine <=> Cobalt-factor III + S-Adenosyl-L-homocysteine (R05808, EC 2.1.1.151). Catalysed by precorrin-2/cobalt-factor-2 C20-methyltransferase: cobI (BMEA_A1335).
Step 5: Cobalt-factor III <=> Cobalt-precorrin 4. S-Adenosyl-L-methionine + Cobalt-factor III + Reduced acceptor <=> S-Adenosyl-L-homocysteine + Cobalt-precorrin 4 + Acceptor (R11580, EC 2.1.1.272). Catalysed by precorrin-3B C17-methyltransferase / cobalt-factor III methyltransferase: BMEA_A1348; cobalt-precorrin 5A hydrolase / cobalt-factor III methyltransferase / precorrin-3B C17-methyltransferase: cobJ (BMEA_A1336).
Step 6: Cobalt-precorrin 4 <=> Cobalt-precorrin 5A. Cobalt-precorrin 4 + S-Adenosyl-L-methionine <=> Cobalt-precorrin 5A + S-Adenosyl-L-homocysteine (R05810, EC 2.1.1.271). Catalysed by precorrin-4/cobalt-precorrin-4 C11-methyltransferase: cobM (BMEA_A1347).
Step 7: Cobalt-precorrin 5A <=> Cobalt-precorrin 5B. Cobalt-precorrin 5A + H2O <=> Cobalt-precorrin 5B + Acetaldehyde (R07772, EC 3.7.1.12). Catalysed by cobalt-precorrin 5A hydrolase / cobalt-factor III methyltransferase / precorrin-3B C17-methyltransferase: cobJ.
Step 8: Cobalt-precorrin 5B <=> Cobalt-precorrin 6. Cobalt-precorrin 5B + S-Adenosyl-L-methionine <=> Cobalt-precorrin 6 + S-Adenosyl-L-homocysteine (R07773, EC 2.1.1.195). Catalysed by cobalt-precorrin-5B (C1)-methyltransferase: cbiD (BMEA_A1345).
Step 9: Cobalt-precorrin 6 <=> Cobalt-dihydro-precorrin 6. Cobalt-precorrin 6 + NADH + H+ <=> Cobalt-dihydro-precorrin 6 + NAD+ (R05812, EC 1.3.1.106). Catalysed by precorrin-6A/cobalt-precorrin-6A reductase: BMEA_A1346.
Step 10: Cobalt-dihydro-precorrin 6 <=> Cobalt-precorrin 7. Cobalt-dihydro-precorrin 6 + S-Adenosyl-L-methionine <=> Cobalt-precorrin 7 + S-Adenosyl-L-homocysteine + CO2 (R07774, EC 2.1.1.196). Catalysed by precorrin-6B C5,15-methyltransferase / cobalt-precorrin-6B C5,C15-methyltransferase: cbiE (BMEA_A1332).
Step 11: Cobalt-precorrin 7 <=> Cobalt-precorrin 8. Cobalt-precorrin 7 + S-Adenosyl-L-methionine <=> Cobalt-precorrin 8 + S-Adenosyl-L-homocysteine (R07775, EC 2.1.1.289). Catalysed by precorrin-6B C5,15-methyltransferase / cobalt-precorrin-6B C5,C15-methyltransferase: cbiE.
Step 12: Cobalt-precorrin 8 <=> Cobyrinate (R05814, EC 5.4.99.60). Catalysed by precorrin-8X/cobalt-precorrin-8 methylmutase: BMEA_A1334.
Step 13: Cobyrinate <=> Cob(II)yrinate a,c diamide. Cobyrinate + 2 L-Glutamine + 2 ATP + 2 H2O <=> Cob(II)yrinate a,c diamide + 2 L-Glutamate + 2 ADP + 2 Orthophosphate (R05815, EC 6.3.5.11). Catalysed by cobyrinic acid a,c-diamide synthase: cobB (BMEA_A1343).

[Heme biosynthesis, plants and bacteria, glutamate => heme (module M00121, partly present)]
Step 1: L-Glutamate <=> L-Glutamyl-tRNA(Glu). tRNA(Glu) + L-Glutamate + ATP <=> L-Glutamyl-tRNA(Glu) + Diphosphate + AMP (R05578, EC 6.1.1.17). Catalysed by glutamyl-tRNA synthetase: gltX (BMEA_A1057), gltX (BMEA_A1191).
Step 2: L-Glutamyl-tRNA(Glu) <=> (S)-4-Amino-5-oxopentanoate. Reaction R04109. No gene is listed for this step.
Step 3: (S)-4-Amino-5-oxopentanoate <=> 5-Aminolevulinate. 5-Aminolevulinate <=> (S)-4-Amino-5-oxopentanoate (R02272, EC 5.4.3.8). Catalysed by glutamate-1-semialdehyde 2,1-aminomutase: BMEA_B0412, BMEA_B1069.
Step 4: 5-Aminolevulinate <=> Porphobilinogen. 2 5-Aminolevulinate <=> Porphobilinogen + 2 H2O (R00036, EC 4.2.1.24). Catalysed by porphobilinogen synthase: BMEA_A0797.
Step 5: Porphobilinogen <=> Hydroxymethylbilane. 4 Porphobilinogen + H2O <=> Hydroxymethylbilane + 4 Ammonia (R00084, EC 2.5.1.61). Catalysed by hydroxymethylbilane synthase: hemC (BMEA_A1940).
Step 6: Hydroxymethylbilane <=> Uroporphyrinogen III. Hydroxymethylbilane <=> Uroporphyrinogen III + H2O (R03165, EC 4.2.1.75). Catalysed by uroporphyrinogen-III synthase: BMEA_A1939.
Step 7: Uroporphyrinogen III <=> Coproporphyrinogen III. Uroporphyrinogen III <=> Coproporphyrinogen III + 4 CO2 (R03197, EC 4.1.1.37). Catalysed by uroporphyrinogen decarboxylase: hemE (BMEA_A2127).
Step 8: Coproporphyrinogen III <=> Protoporphyrinogen IX. Coproporphyrinogen III + Oxygen <=> Protoporphyrinogen IX + 2 CO2 + 2 H2O (R03220, EC 1.3.3.3). Catalysed by coproporphyrinogen III oxidase: BMEA_A1605. Alternatively: Coproporphyrinogen III + 2 S-Adenosyl-L-methionine <=> Protoporphyrinogen IX + 2 CO2 + 2 L-Methionine + 2 5'-Deoxyadenosine (R06895, EC 1.3.98.3). Catalysed by oxygen-independent coproporphyrinogen III oxidase: hemN (BMEA_A0692), hemN (BMEA_B1194).
Step 9: Protoporphyrinogen IX <=> Protoporphyrin. Protoporphyrinogen IX + 3 Acceptor <=> Protoporphyrin + 3 Reduced acceptor (R12605, EC 1.3.99.-). Catalysed by protoporphyrinogen IX oxidase: BMEA_A2126.
Step 10: Protoporphyrin <=> Heme. Protoporphyrin + Fe2+ <=> Heme + 2 H+ (R00310, EC 4.98.1.1). Catalysed by protoporphyrin/coproporphyrin ferrochelatase: hemH (BMEA_B0080).

[Cobalamin biosynthesis, aerobic, uroporphyrinogen III => precorrin 2 => cobyrinate a,c-diamide (module M00925, partly present)]
Step 1: Uroporphyrinogen III <=> Precorrin 2. Reaction R03194 (cobA), as in step 1 of module M00924.
Step 2: Precorrin 2 <=> Precorrin 3A. S-Adenosyl-L-methionine + Precorrin 2 <=> S-Adenosyl-L-homocysteine + Precorrin 3A + H+ (R03948, EC 2.1.1.130). Catalysed by precorrin-2/cobalt-factor-2 C20-methyltransferase: cobI.
Step 3: Precorrin 3A <=> Precorrin 3B. Precorrin 3A + Oxygen + NADH + H+ <=> Precorrin 3B + NAD+ + H2O (R05217, EC 1.14.13.83). Catalysed by precorrin-3B synthase: cobG (BMEA_A1333).
